A KEGG organism pathway
Organism: Pomacea canaliculata (golden apple snail) (Eukaryotes > Animals > other Protostomes > Mollusks)
Derived from the reference map by orthology, which does not show that the pathway is active here.

Reaction sequence 1:
(1) Acetyl-[acyl-carrier protein] + Malonyl-[acyl-carrier protein] => Acetoacetyl-[acp]. Acetyl-[acyl-carrier protein] + Malonyl-[acyl-carrier protein] <=> Acetoacetyl-[acp] + CO2 + Acyl-carrier protein (R04355, EC 2.3.1.179, 2.3.1.85). Catalysed by fatty acid synthase, animal type: 112557139; 3-oxoacyl-[acyl-carrier-protein] synthase II: 112561850, 112562809.
(2) Acetoacetyl-[acp] => (3R)-3-Hydroxybutanoyl-[acyl-carrier protein]. (3R)-3-Hydroxybutanoyl-[acyl-carrier protein] + NADP+ <=> Acetoacetyl-[acp] + NADPH + H+ (R04533, EC 2.3.1.85). Catalysed by fatty acid synthase, animal type: 112557139.
(3) (3R)-3-Hydroxybutanoyl-[acyl-carrier protein] => But-2-enoyl-[acyl-carrier protein]. (3R)-3-Hydroxybutanoyl-[acyl-carrier protein] <=> But-2-enoyl-[acyl-carrier protein] + H2O (R04428, EC 2.3.1.85). Catalysed by fatty acid synthase, animal type: 112557139.
(4) But-2-enoyl-[acyl-carrier protein] => Butyryl-[acp]. Butyryl-[acp] + NADP+ <=> But-2-enoyl-[acyl-carrier protein] + NADPH + H+ (R04430, EC 2.3.1.85, 1.3.1.-). Catalysed by fatty acid synthase, animal type: 112557139; mitochondrial enoyl-[acyl-carrier protein] reductase / trans-2-enoyl-CoA reductase: 112565856.
(5) Butyryl-[acp] + Malonyl-[acyl-carrier protein] => 3-Oxohexanoyl-[acp]. Butyryl-[acp] + Malonyl-[acyl-carrier protein] <=> 3-Oxohexanoyl-[acp] + CO2 + Acyl-carrier protein (R04952, EC 2.3.1.179, 2.3.1.85). Catalysed by fatty acid synthase, animal type: 112557139; 3-oxoacyl-[acyl-carrier-protein] synthase II: 112561850, 112562809.
(6) 3-Oxohexanoyl-[acp] => (3R)-3-Hydroxyhexanoyl-[acyl-carrier protein]. (3R)-3-Hydroxyhexanoyl-[acyl-carrier protein] + NADP+ <=> 3-Oxohexanoyl-[acp] + NADPH + H+ (R04953, EC 2.3.1.85). Catalysed by fatty acid synthase, animal type: 112557139.
(7) (3R)-3-Hydroxyhexanoyl-[acyl-carrier protein] => trans-Hex-2-enoyl-[acp]. (3R)-3-Hydroxyhexanoyl-[acyl-carrier protein] <=> trans-Hex-2-enoyl-[acp] + H2O (R04954, EC 2.3.1.85). Catalysed by fatty acid synthase, animal type: 112557139.
(8) trans-Hex-2-enoyl-[acp] => Hexanoyl-[acp]. Hexanoyl-[acp] + NADP+ <=> trans-Hex-2-enoyl-[acp] + NADPH + H+ (R04956, EC 2.3.1.85, 1.3.1.-). Catalysed by fatty acid synthase, animal type: 112557139; mitochondrial enoyl-[acyl-carrier protein] reductase / trans-2-enoyl-CoA reductase: 112565856.
(9) Hexanoyl-[acp] + Malonyl-[acyl-carrier protein] => 3-Oxooctanoyl-[acp]. Hexanoyl-[acp] + Malonyl-[acyl-carrier protein] <=> 3-Oxooctanoyl-[acp] + CO2 + Acyl-carrier protein (R04957, EC 2.3.1.179, 2.3.1.85). Catalysed by fatty acid synthase, animal type: 112557139; 3-oxoacyl-[acyl-carrier-protein] synthase II: 112561850, 112562809.
(10) 3-Oxooctanoyl-[acp] => (3R)-3-Hydroxyoctanoyl-[acyl-carrier protein]. (3R)-3-Hydroxyoctanoyl-[acyl-carrier protein] + NADP+ <=> 3-Oxooctanoyl-[acp] + NADPH + H+ (R04536, EC 2.3.1.85). Catalysed by fatty acid synthase, animal type: 112557139.
(11) (3R)-3-Hydroxyoctanoyl-[acyl-carrier protein] => trans-Oct-2-enoyl-[acp]. (3R)-3-Hydroxyoctanoyl-[acyl-carrier protein] <=> trans-Oct-2-enoyl-[acp] + H2O (R04537, EC 2.3.1.85). Catalysed by fatty acid synthase, animal type: 112557139.
(12) trans-Oct-2-enoyl-[acp] => Octanoyl-[acp]. Octanoyl-[acp] + NADP+ <=> trans-Oct-2-enoyl-[acp] + NADPH + H+ (R04959, EC 2.3.1.85, 1.3.1.-). Catalysed by fatty acid synthase, animal type: 112557139; mitochondrial enoyl-[acyl-carrier protein] reductase / trans-2-enoyl-CoA reductase: 112565856.
(13) Octanoyl-[acp] + Malonyl-[acyl-carrier protein] => 3-Oxodecanoyl-[acp]. Octanoyl-[acp] + Malonyl-[acyl-carrier protein] <=> 3-Oxodecanoyl-[acp] + CO2 + Acyl-carrier protein (R04960, EC 2.3.1.179, 2.3.1.85). Catalysed by fatty acid synthase, animal type: 112557139; 3-oxoacyl-[acyl-carrier-protein] synthase II: 112561850, 112562809.
(14) 3-Oxodecanoyl-[acp] => (3R)-3-Hydroxydecanoyl-[acyl-carrier protein]. (3R)-3-Hydroxydecanoyl-[acyl-carrier protein] + NADP+ <=> 3-Oxodecanoyl-[acp] + NADPH (R04534, EC 2.3.1.85). Catalysed by fatty acid synthase, animal type: 112557139.
(15) (3R)-3-Hydroxydecanoyl-[acyl-carrier protein] => trans-Dec-2-enoyl-[acp]. (3R)-3-Hydroxydecanoyl-[acyl-carrier protein] <=> trans-Dec-2-enoyl-[acp] + H2O (R04535, EC 2.3.1.85). Catalysed by fatty acid synthase, animal type: 112557139.
(16) trans-Dec-2-enoyl-[acp] => Decanoyl-[acp]. Decanoyl-[acp] + NADP+ <=> trans-Dec-2-enoyl-[acp] + NADPH + H+ (R04962, EC 2.3.1.85, 1.3.1.-). Catalysed by fatty acid synthase, animal type: 112557139; mitochondrial enoyl-[acyl-carrier protein] reductase / trans-2-enoyl-CoA reductase: 112565856.
(17) Decanoyl-[acp] + Malonyl-[acyl-carrier protein] => 3-Oxododecanoyl-[acp]. Decanoyl-[acp] + Malonyl-[acyl-carrier protein] <=> 3-Oxododecanoyl-[acp] + CO2 + Acyl-carrier protein (R04963, EC 2.3.1.179, 2.3.1.85). Catalysed by fatty acid synthase, animal type: 112557139; 3-oxoacyl-[acyl-carrier-protein] synthase II: 112561850, 112562809.
(18) 3-Oxododecanoyl-[acp] => (3R)-3-Hydroxydodecanoyl-[acyl-carrier protein]. (3R)-3-Hydroxydodecanoyl-[acyl-carrier protein] + NADP+ <=> 3-Oxododecanoyl-[acp] + NADPH + H+ (R04964, EC 2.3.1.85). Catalysed by fatty acid synthase, animal type: 112557139.
(19) (3R)-3-Hydroxydodecanoyl-[acyl-carrier protein] => trans-Dodec-2-enoyl-[acp]. (3R)-3-Hydroxydodecanoyl-[acyl-carrier protein] <=> trans-Dodec-2-enoyl-[acp] + H2O (R04965, EC 2.3.1.85). Catalysed by fatty acid synthase, animal type: 112557139.
(20) trans-Dodec-2-enoyl-[acp] => Dodecanoyl-[acyl-carrier protein]. Dodecanoyl-[acyl-carrier protein] + NADP+ <=> trans-Dodec-2-enoyl-[acp] + NADPH + H+ (R04725, EC 2.3.1.85, 1.3.1.-). Catalysed by fatty acid synthase, animal type: 112557139; mitochondrial enoyl-[acyl-carrier protein] reductase / trans-2-enoyl-CoA reductase: 112565856.
(21) Dodecanoyl-[acyl-carrier protein] + Malonyl-[acyl-carrier protein] => 3-Oxotetradecanoyl-[acp]. Dodecanoyl-[acyl-carrier protein] + Malonyl-[acyl-carrier protein] <=> 3-Oxotetradecanoyl-[acp] + CO2 + Acyl-carrier protein (R04726, EC 2.3.1.179, 2.3.1.85). Catalysed by fatty acid synthase, animal type: 112557139; 3-oxoacyl-[acyl-carrier-protein] synthase II: 112561850, 112562809.
(22) 3-Oxotetradecanoyl-[acp] => (3R)-3-Hydroxytetradecanoyl-[acyl-carrier protein]. (3R)-3-Hydroxytetradecanoyl-[acyl-carrier protein] + NADP+ <=> 3-Oxotetradecanoyl-[acp] + NADPH + H+ (R04566, EC 2.3.1.85). Catalysed by fatty acid synthase, animal type: 112557139.
(23) (3R)-3-Hydroxytetradecanoyl-[acyl-carrier protein] => trans-Tetradec-2-enoyl-[acp]. (3R)-3-Hydroxytetradecanoyl-[acyl-carrier protein] <=> trans-Tetradec-2-enoyl-[acp] + H2O (R04568, EC 2.3.1.85). Catalysed by fatty acid synthase, animal type: 112557139.
(24) trans-Tetradec-2-enoyl-[acp] => Tetradecanoyl-[acp]. Tetradecanoyl-[acp] + NADP+ <=> trans-Tetradec-2-enoyl-[acp] + NADPH + H+ (R04967, EC 2.3.1.85, 1.3.1.-). Catalysed by fatty acid synthase, animal type: 112557139; mitochondrial enoyl-[acyl-carrier protein] reductase / trans-2-enoyl-CoA reductase: 112565856.
(25) Tetradecanoyl-[acp] + Malonyl-[acyl-carrier protein] => 3-Oxohexadecanoyl-[acp]. Tetradecanoyl-[acp] + Malonyl-[acyl-carrier protein] <=> 3-Oxohexadecanoyl-[acp] + CO2 + Acyl-carrier protein (R04968, EC 2.3.1.179, 2.3.1.85). Catalysed by fatty acid synthase, animal type: 112557139; 3-oxoacyl-[acyl-carrier-protein] synthase II: 112561850, 112562809.
(26) 3-Oxohexadecanoyl-[acp] => (3R)-3-Hydroxypalmitoyl-[acyl-carrier protein]. (3R)-3-Hydroxypalmitoyl-[acyl-carrier protein] + NADP+ <=> 3-Oxohexadecanoyl-[acp] + NADPH + H+ (R04543, EC 2.3.1.85). Catalysed by fatty acid synthase, animal type: 112557139.
(27) (3R)-3-Hydroxypalmitoyl-[acyl-carrier protein] => trans-Hexadec-2-enoyl-[acp]. (3R)-3-Hydroxypalmitoyl-[acyl-carrier protein] <=> trans-Hexadec-2-enoyl-[acp] + H2O (R04544, EC 2.3.1.85). Catalysed by fatty acid synthase, animal type: 112557139.
(28) trans-Hexadec-2-enoyl-[acp] => Hexadecanoyl-[acp]. Hexadecanoyl-[acp] + NADP+ <=> trans-Hexadec-2-enoyl-[acp] + NADPH + H+ (R04970, EC 2.3.1.85, 1.3.1.-). Catalysed by fatty acid synthase, animal type: 112557139; mitochondrial enoyl-[acyl-carrier protein] reductase / trans-2-enoyl-CoA reductase: 112565856.

Reaction sequence 2:
(1) Palmitoyl-CoA => trans-Hexadec-2-enoyl-CoA. Palmitoyl-CoA + FAD <=> trans-Hexadec-2-enoyl-CoA + FADH2 (R01279, EC 1.3.3.6, 1.3.8.7, 1.3.8.8, 1.3.8.9). Catalysed by acyl-CoA oxidase: 112562531, 112562720, 112562721; acyl-CoA dehydrogenase: 112576334; long-chain-acyl-CoA dehydrogenase: 112557703; very long chain acyl-CoA dehydrogenase: 112555772.
(2) trans-Hexadec-2-enoyl-CoA <=> (S)-3-Hydroxyhexadecanoyl-CoA. (S)-3-Hydroxyhexadecanoyl-CoA <=> trans-Hexadec-2-enoyl-CoA + H2O (R04738, EC 4.2.1.17). Catalysed by enoyl-CoA hydratase: 112570641; enoyl-CoA hydratase / 3-hydroxyacyl-CoA dehydrogenase / 3,2-trans-enoyl-CoA isomerase: 112564830; enoyl-CoA hydratase / long-chain 3-hydroxyacyl-CoA dehydrogenase: 112574360.
(3) (S)-3-Hydroxyhexadecanoyl-CoA <=> 3-Oxopalmitoyl-CoA. (S)-3-Hydroxyhexadecanoyl-CoA + NAD+ <=> 3-Oxopalmitoyl-CoA + NADH + H+ (R04737, EC 1.1.1.211, 1.1.1.35). Catalysed by 3-hydroxyacyl-CoA dehydrogenase: 112569773; enoyl-CoA hydratase / 3-hydroxyacyl-CoA dehydrogenase / 3,2-trans-enoyl-CoA isomerase: 112564830; enoyl-CoA hydratase / long-chain 3-hydroxyacyl-CoA dehydrogenase: 112574360.
(4) 3-Oxopalmitoyl-CoA <=> Tetradecanoyl-CoA + Acetyl-CoA. Tetradecanoyl-CoA + Acetyl-CoA <=> CoA + 3-Oxopalmitoyl-CoA (R03991, EC 2.3.1.16). Catalysed by acetyl-CoA acyltransferase 2: 112560427; acetyl-CoA acyltransferase: 112574361; acetyl-CoA acyltransferase 1: 112564571.
(5) Tetradecanoyl-CoA => trans-Tetradec-2-enoyl-CoA. Tetradecanoyl-CoA + FAD <=> trans-Tetradec-2-enoyl-CoA + FADH2 (R03990, EC 1.3.3.6, 1.3.8.7, 1.3.8.8, 1.3.8.9). Catalysed by acyl-CoA oxidase: 112562531, 112562720, 112562721; acyl-CoA dehydrogenase: 112576334; long-chain-acyl-CoA dehydrogenase: 112557703; very long chain acyl-CoA dehydrogenase: 112555772.
(6) trans-Tetradec-2-enoyl-CoA <=> (S)-3-Hydroxytetradecanoyl-CoA. (S)-3-Hydroxytetradecanoyl-CoA <=> trans-Tetradec-2-enoyl-CoA + H2O (R04740, EC 4.2.1.17). Catalysed by enoyl-CoA hydratase: 112570641; enoyl-CoA hydratase / 3-hydroxyacyl-CoA dehydrogenase / 3,2-trans-enoyl-CoA isomerase: 112564830; enoyl-CoA hydratase / long-chain 3-hydroxyacyl-CoA dehydrogenase: 112574360.
(7) (S)-3-Hydroxytetradecanoyl-CoA <=> 3-Oxotetradecanoyl-CoA. (S)-3-Hydroxytetradecanoyl-CoA + NAD+ <=> 3-Oxotetradecanoyl-CoA + NADH (R04739, EC 1.1.1.211, 1.1.1.35). Catalysed by 3-hydroxyacyl-CoA dehydrogenase: 112569773; enoyl-CoA hydratase / 3-hydroxyacyl-CoA dehydrogenase / 3,2-trans-enoyl-CoA isomerase: 112564830; enoyl-CoA hydratase / long-chain 3-hydroxyacyl-CoA dehydrogenase: 112574360.
(8) 3-Oxotetradecanoyl-CoA <=> Lauroyl-CoA + Acetyl-CoA. Lauroyl-CoA + Acetyl-CoA <=> CoA + 3-Oxotetradecanoyl-CoA (R03858, EC 2.3.1.16). Catalysed by acetyl-CoA acyltransferase 2: 112560427; acetyl-CoA acyltransferase: 112574361; acetyl-CoA acyltransferase 1: 112564571.
(9) Lauroyl-CoA => 2-trans-Dodecenoyl-CoA. Lauroyl-CoA + FAD <=> 2-trans-Dodecenoyl-CoA + FADH2 (R03857, EC 1.3.3.6, 1.3.8.7, 1.3.8.8). Catalysed by acyl-CoA oxidase: 112562531, 112562720, 112562721; acyl-CoA dehydrogenase: 112576334; long-chain-acyl-CoA dehydrogenase: 112557703.
(10) 2-trans-Dodecenoyl-CoA <=> (S)-3-Hydroxydodecanoyl-CoA. (S)-3-Hydroxydodecanoyl-CoA <=> 2-trans-Dodecenoyl-CoA + H2O (R04170, EC 4.2.1.17). Catalysed by enoyl-CoA hydratase: 112570641; enoyl-CoA hydratase / 3-hydroxyacyl-CoA dehydrogenase / 3,2-trans-enoyl-CoA isomerase: 112564830; enoyl-CoA hydratase / long-chain 3-hydroxyacyl-CoA dehydrogenase: 112574360.
(11) (S)-3-Hydroxydodecanoyl-CoA <=> 3-Oxododecanoyl-CoA. (S)-3-Hydroxydodecanoyl-CoA + NAD+ <=> 3-Oxododecanoyl-CoA + NADH + H+ (R04741, EC 1.1.1.211, 1.1.1.35). Catalysed by 3-hydroxyacyl-CoA dehydrogenase: 112569773; enoyl-CoA hydratase / 3-hydroxyacyl-CoA dehydrogenase / 3,2-trans-enoyl-CoA isomerase: 112564830; enoyl-CoA hydratase / long-chain 3-hydroxyacyl-CoA dehydrogenase: 112574360.
(12) 3-Oxododecanoyl-CoA <=> Decanoyl-CoA + Acetyl-CoA. Decanoyl-CoA + Acetyl-CoA <=> CoA + 3-Oxododecanoyl-CoA (R04742, EC 2.3.1.16). Catalysed by acetyl-CoA acyltransferase 2: 112560427; acetyl-CoA acyltransferase: 112574361; acetyl-CoA acyltransferase 1: 112564571.
(13) Decanoyl-CoA => trans-Dec-2-enoyl-CoA. Decanoyl-CoA + FAD <=> trans-Dec-2-enoyl-CoA + FADH2 (R04754, EC 1.3.3.6, 1.3.8.7, 1.3.8.8). Catalysed by acyl-CoA oxidase: 112562531, 112562720, 112562721; acyl-CoA dehydrogenase: 112576334; long-chain-acyl-CoA dehydrogenase: 112557703.
(14) trans-Dec-2-enoyl-CoA <=> (S)-Hydroxydecanoyl-CoA. (S)-Hydroxydecanoyl-CoA <=> trans-Dec-2-enoyl-CoA + H2O (R04744, EC 4.2.1.17). Catalysed by enoyl-CoA hydratase: 112570641; enoyl-CoA hydratase / 3-hydroxyacyl-CoA dehydrogenase / 3,2-trans-enoyl-CoA isomerase: 112564830; enoyl-CoA hydratase / long-chain 3-hydroxyacyl-CoA dehydrogenase: 112574360.
(15) (S)-Hydroxydecanoyl-CoA <=> 3-Oxodecanoyl-CoA. (S)-Hydroxydecanoyl-CoA + NAD+ <=> 3-Oxodecanoyl-CoA + NADH + H+ (R04743, EC 1.1.1.211, 1.1.1.35). Catalysed by 3-hydroxyacyl-CoA dehydrogenase: 112569773; enoyl-CoA hydratase / 3-hydroxyacyl-CoA dehydrogenase / 3,2-trans-enoyl-CoA isomerase: 112564830; enoyl-CoA hydratase / long-chain 3-hydroxyacyl-CoA dehydrogenase: 112574360.
(16) 3-Oxodecanoyl-CoA <=> Octanoyl-CoA + Acetyl-CoA. Octanoyl-CoA + Acetyl-CoA <=> CoA + 3-Oxodecanoyl-CoA (R03778, EC 2.3.1.16). Catalysed by acetyl-CoA acyltransferase 2: 112560427; acetyl-CoA acyltransferase: 112574361; acetyl-CoA acyltransferase 1: 112564571.
(17) Octanoyl-CoA => trans-Oct-2-enoyl-CoA. Octanoyl-CoA + FAD <=> trans-Oct-2-enoyl-CoA + FADH2 (R03777, EC 1.3.3.6, 1.3.8.7, 1.3.8.8). Catalysed by acyl-CoA oxidase: 112562531, 112562720, 112562721; acyl-CoA dehydrogenase: 112576334; long-chain-acyl-CoA dehydrogenase: 112557703.
(18) trans-Oct-2-enoyl-CoA <=> (S)-3-Hydroxyoctanoyl-CoA. (S)-3-Hydroxyoctanoyl-CoA <=> trans-Oct-2-enoyl-CoA + H2O (R04746, EC 4.2.1.17). Catalysed by enoyl-CoA hydratase: 112570641; enoyl-CoA hydratase / 3-hydroxyacyl-CoA dehydrogenase / 3,2-trans-enoyl-CoA isomerase: 112564830; enoyl-CoA hydratase / long-chain 3-hydroxyacyl-CoA dehydrogenase: 112574360.
(19) (S)-3-Hydroxyoctanoyl-CoA <=> 3-Oxooctanoyl-CoA. (S)-3-Hydroxyoctanoyl-CoA + NAD+ <=> 3-Oxooctanoyl-CoA + NADH + H+ (R04745, EC 1.1.1.211, 1.1.1.35). Catalysed by 3-hydroxyacyl-CoA dehydrogenase: 112569773; enoyl-CoA hydratase / 3-hydroxyacyl-CoA dehydrogenase / 3,2-trans-enoyl-CoA isomerase: 112564830; enoyl-CoA hydratase / long-chain 3-hydroxyacyl-CoA dehydrogenase: 112574360.
(20) 3-Oxooctanoyl-CoA <=> Hexanoyl-CoA + Acetyl-CoA. Hexanoyl-CoA + Acetyl-CoA <=> CoA + 3-Oxooctanoyl-CoA (R04747, EC 2.3.1.16). Catalysed by acetyl-CoA acyltransferase 2: 112560427; acetyl-CoA acyltransferase: 112574361; acetyl-CoA acyltransferase 1: 112564571.
(21) Hexanoyl-CoA => trans-Hex-2-enoyl-CoA. Hexanoyl-CoA + FAD <=> trans-Hex-2-enoyl-CoA + FADH2 (R04751, EC 1.3.3.6, 1.3.8.1, 1.3.8.5, 1.3.8.7, 1.3.8.8). Catalysed by acyl-CoA oxidase: 112562531, 112562720, 112562721; butyryl-CoA dehydrogenase: 112561493; acyl-CoA dehydrogenase: 112576334; long-chain-acyl-CoA dehydrogenase: 112557703; short-chain 2-methylacyl-CoA dehydrogenase: 112563554.
(22) trans-Hex-2-enoyl-CoA <=> (S)-Hydroxyhexanoyl-CoA. (S)-Hydroxyhexanoyl-CoA <=> trans-Hex-2-enoyl-CoA + H2O (R04749, EC 4.2.1.17). Catalysed by enoyl-CoA hydratase: 112570641; enoyl-CoA hydratase / 3-hydroxyacyl-CoA dehydrogenase / 3,2-trans-enoyl-CoA isomerase: 112564830; enoyl-CoA hydratase / long-chain 3-hydroxyacyl-CoA dehydrogenase: 112574360.
(23) (S)-Hydroxyhexanoyl-CoA <=> 3-Oxohexanoyl-CoA. (S)-Hydroxyhexanoyl-CoA + NAD+ <=> 3-Oxohexanoyl-CoA + NADH + H+ (R04748, EC 1.1.1.211, 1.1.1.35). Catalysed by 3-hydroxyacyl-CoA dehydrogenase: 112569773; enoyl-CoA hydratase / 3-hydroxyacyl-CoA dehydrogenase / 3,2-trans-enoyl-CoA isomerase: 112564830; enoyl-CoA hydratase / long-chain 3-hydroxyacyl-CoA dehydrogenase: 112574360.
(24) 3-Oxohexanoyl-CoA <=> Butanoyl-CoA + Acetyl-CoA. Acetyl-CoA + Butanoyl-CoA <=> CoA + 3-Oxohexanoyl-CoA (R01177, EC 2.3.1.16, 2.3.1.9). Catalysed by acetyl-CoA C-acetyltransferase: 112565763, 112566180; acetyl-CoA acyltransferase 2: 112560427; acetyl-CoA acyltransferase: 112574361; acetyl-CoA acyltransferase 1: 112564571.
(25) Butanoyl-CoA <=> Crotonoyl-CoA. Butanoyl-CoA + FAD <=> FADH2 + Crotonoyl-CoA (R01175, EC 1.3.3.6, 1.3.8.1, 1.3.8.7). Catalysed by acyl-CoA oxidase: 112562531, 112562720, 112562721; butyryl-CoA dehydrogenase: 112561493; acyl-CoA dehydrogenase: 112576334; short-chain 2-methylacyl-CoA dehydrogenase: 112563554.
(26) Crotonoyl-CoA <=> (S)-3-Hydroxybutanoyl-CoA. (S)-3-Hydroxybutanoyl-CoA <=> Crotonoyl-CoA + H2O (R03026, EC 4.2.1.17). Catalysed by enoyl-CoA hydratase: 112570641; enoyl-CoA hydratase / 3-hydroxyacyl-CoA dehydrogenase / 3,2-trans-enoyl-CoA isomerase: 112564830; enoyl-CoA hydratase / long-chain 3-hydroxyacyl-CoA dehydrogenase: 112574360.
(27) (S)-3-Hydroxybutanoyl-CoA <=> Acetoacetyl-CoA. (S)-3-Hydroxybutanoyl-CoA + NAD+ <=> Acetoacetyl-CoA + NADH + H+ (R01975, EC 1.1.1.35). Catalysed by 3-hydroxyacyl-CoA dehydrogenase: 112569773; enoyl-CoA hydratase / 3-hydroxyacyl-CoA dehydrogenase / 3,2-trans-enoyl-CoA isomerase: 112564830.
(28) Acetoacetyl-CoA <=> Acetyl-CoA. 2 Acetyl-CoA <=> CoA + Acetoacetyl-CoA (R00238, EC 2.3.1.16, 2.3.1.9). Catalysed by acetyl-CoA C-acetyltransferase: 112565763, 112566180; acetyl-CoA acyltransferase 2: 112560427; acetyl-CoA acyltransferase: 112574361; acetyl-CoA acyltransferase 1: 112564571.

Reaction sequence 3:
(1) Acyl-CoA + Acetyl-CoA => 3-Oxoacyl-CoA. Acyl-CoA + Acetyl-CoA <=> CoA + 3-Oxoacyl-CoA (R00391, EC 2.3.1.16). Catalysed by acetyl-CoA acyltransferase 2: 112560427; acetyl-CoA acyltransferase: 112574361.
(2) 3-Oxoacyl-CoA => (3S)-3-Hydroxyacyl-CoA. (3S)-3-Hydroxyacyl-CoA + NAD+ <=> 3-Oxoacyl-CoA + NADH + H+ (R01778, EC 1.1.1.211, 1.1.1.35). Catalysed by 3-hydroxyacyl-CoA dehydrogenase: 112569773; enoyl-CoA hydratase / long-chain 3-hydroxyacyl-CoA dehydrogenase: 112574360.
(3) (3S)-3-Hydroxyacyl-CoA => trans-2,3-Dehydroacyl-CoA. (3S)-3-Hydroxyacyl-CoA <=> trans-2,3-Dehydroacyl-CoA + H2O (R02685, EC 4.2.1.17). Catalysed by enoyl-CoA hydratase: 112570641; enoyl-CoA hydratase / long-chain 3-hydroxyacyl-CoA dehydrogenase: 112574360.
(4) trans-2,3-Dehydroacyl-CoA => Acyl-CoA. Acyl-CoA + NADP+ <=> trans-2,3-Dehydroacyl-CoA + NADPH + H+ (R07162, EC 1.3.1.38). Catalysed by mitochondrial enoyl-[acyl-carrier protein] reductase / trans-2-enoyl-CoA reductase: 112565856.
(5) From the substrate of step 1: Butanoyl-CoA + Acetyl-CoA <=> 3-Oxohexanoyl-CoA. Reaction R01177 (112565763, 112566180, 112560427, 112574361, 112564571), as in step 24 of reaction sequence 2.
(6) 3-Oxohexanoyl-CoA <=> (S)-Hydroxyhexanoyl-CoA. Reaction R04748 (112569773, 112564830, 112574360), as in step 23 of reaction sequence 2.
(7) (S)-Hydroxyhexanoyl-CoA <=> trans-Hex-2-enoyl-CoA. Reaction R04749 (112570641, 112564830, 112574360), as in step 22 of reaction sequence 2.
(8) trans-Hex-2-enoyl-CoA => Hexanoyl-CoA. trans-Hex-2-enoyl-CoA + NADPH + H+ <=> Hexanoyl-CoA + NADP+ (R06985, EC 1.3.1.38). Catalysed by mitochondrial enoyl-[acyl-carrier protein] reductase / trans-2-enoyl-CoA reductase: 112565856.
(9) Hexanoyl-CoA + Acetyl-CoA <=> 3-Oxooctanoyl-CoA. Reaction R04747 (112560427, 112574361, 112564571), as in step 20 of reaction sequence 2.
(10) 3-Oxooctanoyl-CoA <=> (S)-3-Hydroxyoctanoyl-CoA. Reaction R04745 (112569773, 112564830, 112574360), as in step 19 of reaction sequence 2.
(11) (S)-3-Hydroxyoctanoyl-CoA <=> trans-Oct-2-enoyl-CoA. Reaction R04746 (112570641, 112564830, 112574360), as in step 18 of reaction sequence 2.
(12) trans-Oct-2-enoyl-CoA => Octanoyl-CoA. Octanoyl-CoA + NADP+ <=> trans-Oct-2-enoyl-CoA + NADPH + H+ (R03776, EC 1.3.1.38). Catalysed by mitochondrial enoyl-[acyl-carrier protein] reductase / trans-2-enoyl-CoA reductase: 112565856.
(13) Octanoyl-CoA + Acetyl-CoA <=> 3-Oxodecanoyl-CoA. Reaction R03778 (112560427, 112574361, 112564571), as in step 16 of reaction sequence 2.
(14) 3-Oxodecanoyl-CoA <=> (S)-Hydroxydecanoyl-CoA. Reaction R04743 (112569773, 112564830, 112574360), as in step 15 of reaction sequence 2.
(15) (S)-Hydroxydecanoyl-CoA <=> trans-Dec-2-enoyl-CoA. Reaction R04744 (112570641, 112564830, 112574360), as in step 14 of reaction sequence 2.
(16) trans-Dec-2-enoyl-CoA => Decanoyl-CoA. Decanoyl-CoA + NADP+ <=> trans-Dec-2-enoyl-CoA + NADPH + H+ (R04753, EC 1.3.1.38). Catalysed by mitochondrial enoyl-[acyl-carrier protein] reductase / trans-2-enoyl-CoA reductase: 112565856.
(17) Decanoyl-CoA + Acetyl-CoA <=> 3-Oxododecanoyl-CoA. Reaction R04742 (112560427, 112574361, 112564571), as in step 12 of reaction sequence 2.
(18) 3-Oxododecanoyl-CoA <=> (S)-3-Hydroxydodecanoyl-CoA. Reaction R04741 (112569773, 112564830, 112574360), as in step 11 of reaction sequence 2.
(19) (S)-3-Hydroxydodecanoyl-CoA <=> 2-trans-Dodecenoyl-CoA. Reaction R04170 (112570641, 112564830, 112574360), as in step 10 of reaction sequence 2.
(20) 2-trans-Dodecenoyl-CoA => Lauroyl-CoA. Lauroyl-CoA + NADP+ <=> 2-trans-Dodecenoyl-CoA + NADPH + H+ (R03856, EC 1.3.1.38). Catalysed by mitochondrial enoyl-[acyl-carrier protein] reductase / trans-2-enoyl-CoA reductase: 112565856.
(21) Lauroyl-CoA + Acetyl-CoA <=> 3-Oxotetradecanoyl-CoA. Reaction R03858 (112560427, 112574361, 112564571), as in step 8 of reaction sequence 2.
(22) 3-Oxotetradecanoyl-CoA <=> (S)-3-Hydroxytetradecanoyl-CoA. Reaction R04739 (112569773, 112564830, 112574360), as in step 7 of reaction sequence 2.
(23) (S)-3-Hydroxytetradecanoyl-CoA <=> trans-Tetradec-2-enoyl-CoA. Reaction R04740 (112570641, 112564830, 112574360), as in step 6 of reaction sequence 2.
(24) trans-Tetradec-2-enoyl-CoA => Tetradecanoyl-CoA. Tetradecanoyl-CoA + NADP+ <=> trans-Tetradec-2-enoyl-CoA + NADPH + H+ (R03989, EC 1.3.1.38). Catalysed by mitochondrial enoyl-[acyl-carrier protein] reductase / trans-2-enoyl-CoA reductase: 112565856.
(25) Tetradecanoyl-CoA + Acetyl-CoA <=> 3-Oxopalmitoyl-CoA. Reaction R03991 (112560427, 112574361, 112564571), as in step 4 of reaction sequence 2.
(26) 3-Oxopalmitoyl-CoA <=> (S)-3-Hydroxyhexadecanoyl-CoA. Reaction R04737 (112569773, 112564830, 112574360), as in step 3 of reaction sequence 2.
(27) (S)-3-Hydroxyhexadecanoyl-CoA <=> trans-Hexadec-2-enoyl-CoA. Reaction R04738 (112570641, 112564830, 112574360), as in step 2 of reaction sequence 2.
(28) trans-Hexadec-2-enoyl-CoA => Palmitoyl-CoA. Palmitoyl-CoA + NADP+ <=> trans-Hexadec-2-enoyl-CoA + NADPH + H+ (R01278, EC 1.3.1.38). Catalysed by mitochondrial enoyl-[acyl-carrier protein] reductase / trans-2-enoyl-CoA reductase: 112565856.

Reaction sequence 4:
(1) (6Z,9Z,12Z,15Z,18Z,21Z)-Tetracosahexaenoyl-CoA => (2E,6Z,9Z,12Z,15Z,18Z,21Z)-Tetracosaheptaenoyl-CoA. (6Z,9Z,12Z,15Z,18Z,21Z)-Tetracosahexaenoyl-CoA + Oxygen <=> (2E,6Z,9Z,12Z,15Z,18Z,21Z)-Tetracosaheptaenoyl-CoA + Hydrogen peroxide (R07934, EC 1.3.3.6). Catalysed by acyl-CoA oxidase: 112562531, 112562720, 112562721.
(2) (2E,6Z,9Z,12Z,15Z,18Z,21Z)-Tetracosaheptaenoyl-CoA => (3R,6Z,9Z,12Z,15Z,18Z,21Z)-3-Hydroxytetracosahexaenoyl-CoA. (3R,6Z,9Z,12Z,15Z,18Z,21Z)-3-Hydroxytetracosahexaenoyl-CoA <=> (2E,6Z,9Z,12Z,15Z,18Z,21Z)-Tetracosaheptaenoyl-CoA + H2O (R07935, EC 4.2.1.119). Catalysed by (3R)-3-hydroxyacyl-CoA dehydrogenase / 3a,7a,12a-trihydroxy-5b-cholest-24-enoyl-CoA hydratase / enoyl-CoA hydratase 2: 112553906.
(3) (3R,6Z,9Z,12Z,15Z,18Z,21Z)-3-Hydroxytetracosahexaenoyl-CoA => (6Z,9Z,12Z,15Z,18Z,21Z)-3-Oxotetracosahexaenoyl-CoA. (3R,6Z,9Z,12Z,15Z,18Z,21Z)-3-Hydroxytetracosahexaenoyl-CoA + NAD+ <=> (6Z,9Z,12Z,15Z,18Z,21Z)-3-Oxotetracosahexaenoyl-CoA + NADH + H+ (R07936, EC 1.1.1.-). Catalysed by (3R)-3-hydroxyacyl-CoA dehydrogenase / 3a,7a,12a-trihydroxy-5b-cholest-24-enoyl-CoA hydratase / enoyl-CoA hydratase 2: 112553906.
(4) (6Z,9Z,12Z,15Z,18Z,21Z)-3-Oxotetracosahexaenoyl-CoA => (4Z,7Z,10Z,13Z,16Z,19Z)-Docosahexaenoyl-CoA. (4Z,7Z,10Z,13Z,16Z,19Z)-Docosahexaenoyl-CoA + Acetyl-CoA <=> CoA + (6Z,9Z,12Z,15Z,18Z,21Z)-3-Oxotetracosahexaenoyl-CoA (R07937, EC 2.3.1.16, 2.3.1.176). Catalysed by acetyl-CoA acyltransferase 1: 112564571; sterol carrier protein 2: 112556260, 112573252.
(5) New starting compound: (6Z,9Z,12Z,15Z,18Z)-Tetracosapentaenoyl-CoA => (2E,6Z,9Z,12Z,15Z,18Z)-Tetracosahexaenoyl-CoA. (6Z,9Z,12Z,15Z,18Z)-Tetracosapentaenoyl-CoA + Oxygen <=> (2E,6Z,9Z,12Z,15Z,18Z)-Tetracosahexaenoyl-CoA + Hydrogen peroxide (R07950, EC 1.3.3.6). Catalysed by acyl-CoA oxidase: 112562531, 112562720, 112562721.
(6) (2E,6Z,9Z,12Z,15Z,18Z)-Tetracosahexaenoyl-CoA => (3R,6Z,9Z,12Z,15Z,18Z)-3-Hydroxytetracosapentaenoyl-CoA. (3R,6Z,9Z,12Z,15Z,18Z)-3-Hydroxytetracosapentaenoyl-CoA <=> (2E,6Z,9Z,12Z,15Z,18Z)-Tetracosahexaenoyl-CoA + H2O (R07951, EC 4.2.1.119). Catalysed by (3R)-3-hydroxyacyl-CoA dehydrogenase / 3a,7a,12a-trihydroxy-5b-cholest-24-enoyl-CoA hydratase / enoyl-CoA hydratase 2: 112553906.
(7) (3R,6Z,9Z,12Z,15Z,18Z)-3-Hydroxytetracosapentaenoyl-CoA => (6Z,9Z,12Z,15Z,18Z)-3-Oxotetracosapentaenoyl-CoA. (3R,6Z,9Z,12Z,15Z,18Z)-3-Hydroxytetracosapentaenoyl-CoA + NAD+ <=> (6Z,9Z,12Z,15Z,18Z)-3-Oxotetracosapentaenoyl-CoA + NADH + H+ (R07952, EC 1.1.1.-). Catalysed by (3R)-3-hydroxyacyl-CoA dehydrogenase / 3a,7a,12a-trihydroxy-5b-cholest-24-enoyl-CoA hydratase / enoyl-CoA hydratase 2: 112553906.
(8) (6Z,9Z,12Z,15Z,18Z)-3-Oxotetracosapentaenoyl-CoA => (4Z,7Z,10Z,13Z,16Z)-Docosapentaenoyl-CoA. (4Z,7Z,10Z,13Z,16Z)-Docosapentaenoyl-CoA + Acetyl-CoA <=> CoA + (6Z,9Z,12Z,15Z,18Z)-3-Oxotetracosapentaenoyl-CoA (R07953, EC 2.3.1.16, 2.3.1.176). Catalysed by acetyl-CoA acyltransferase 1: 112564571; sterol carrier protein 2: 112556260, 112573252.

Reaction sequence 5:
(1) Acetyl-CoA => Malonyl-CoA. ATP + Acetyl-CoA + HCO3- <=> ADP + Orthophosphate + Malonyl-CoA (R00742, EC 6.4.1.2). Catalysed by acetyl-CoA carboxylase / biotin carboxylase 1: 112565543.
(2) Malonyl-CoA => Malonyl-[acyl-carrier protein]. Malonyl-CoA + Acyl-carrier protein <=> CoA + Malonyl-[acyl-carrier protein] (R01626, EC 2.3.1.39, 2.3.1.85). Catalysed by [acyl-carrier-protein] S-malonyltransferase: 112577066; fatty acid synthase, animal type: 112557139.
(3) From the substrate of step 1: Acetyl-CoA => Acetyl-[acyl-carrier protein]. Acetyl-CoA + Acyl-carrier protein <=> CoA + Acetyl-[acyl-carrier protein] (R01624, EC 2.3.1.85). Catalysed by fatty acid synthase, animal type: 112557139.
(4) Acetyl-[acyl-carrier protein] + Malonyl-[acyl-carrier protein] => Acetoacetyl-[acp]. Reaction R04355 (112557139, 112561850, 112562809), as in step 1 of reaction sequence 1.

Further reactions:
  Hexadecanoic acid => Palmitoyl-CoA. ATP + Hexadecanoic acid + CoA <=> AMP + Palmitoyl-CoA + Diphosphate (R01280, EC 6.2.1.3). Catalysed by long-chain-fatty-acid---CoA ligase: 112555923, 112557822, 112572438, 112573457; long-chain-fatty-acid---CoA ligase: 112554236.
  Hexadecanoyl-[acp] => Hexadecanoic acid. Hexadecanoyl-[acp] + H2O <=> Acyl-carrier protein + Hexadecanoic acid (R01706, EC 2.3.1.85). Catalysed by fatty acid synthase, animal type: 112557139.
  Hexadecanoyl-[acp] => 3-Oxostearoyl-[acp]. Hexadecanoyl-[acp] + Malonyl-[acyl-carrier protein] <=> 3-Oxostearoyl-[acp] + Acyl-carrier protein + CO2 (R07762, EC 2.3.1.179, 2.3.1.199). Catalysed by 3-oxoacyl-[acyl-carrier-protein] synthase II: 112561850, 112562809; elongation of very long chain fatty acids protein 6: 112559198.
  Palmitoyl-CoA => Hexadecanoic acid. Palmitoyl-CoA + H2O <=> CoA + Hexadecanoic acid (R01274, EC 3.1.2.22). Catalysed by palmitoyl-protein thioesterase: 112574595, 112576015.
  Palmitoyl-CoA => 3-Oxostearoyl-CoA. Malonyl-CoA + Palmitoyl-CoA <=> 3-Oxostearoyl-CoA + CoA + CO2 (R07758, EC 2.3.1.199). Catalysed by elongation of very long chain fatty acids protein 6: 112559198.
  3-Oxostearoyl-CoA => 3-Hydroxyoctadecanoyl-CoA. 3-Oxostearoyl-CoA + NADPH + H+ <=> 3-Hydroxyoctadecanoyl-CoA + NADP+ (R07759, EC 1.1.1.330). Catalysed by 17beta-estradiol 17-dehydrogenase / very-long-chain 3-oxoacyl-CoA reductase: 112558929.
  3-Hydroxyoctadecanoyl-CoA => (2E)-Octadecenoyl-CoA. 3-Hydroxyoctadecanoyl-CoA <=> (2E)-Octadecenoyl-CoA + H2O (R07760, EC 4.2.1.134). Catalysed by very-long-chain (3R)-3-hydroxyacyl-CoA dehydratase: 112554354, 112562355.
  (2E)-Octadecenoyl-CoA => Stearoyl-CoA. (2E)-Octadecenoyl-CoA + NADPH + H+ <=> Stearoyl-CoA + NADP+ (R07761, EC 1.3.1.93). Catalysed by very-long-chain enoyl-CoA reductase: 112573754.
  Links Stearoyl-CoA and Oleoyl-CoA. Stearoyl-CoA + 2 Ferrocytochrome b5 + Oxygen + 2 H+ <=> Oleoyl-CoA + 2 Ferricytochrome b5 + 2 H2O (R02222, EC 1.14.19.1). Catalysed by stearoyl-CoA desaturase (Delta-9 desaturase): 112575010.
  Linoleoyl-CoA => gamma-Linolenoyl-CoA. Linoleoyl-CoA + 2 Ferrocytochrome b5 + Oxygen + 2 H+ <=> gamma-Linolenoyl-CoA + 2 Ferricytochrome b5 + 2 H2O (R03814, EC 1.14.19.3). Catalysed by acyl-CoA 6-desaturase (Delta-6 desaturase): 112556233, 112566738.
  (9Z,12Z,15Z)-Octadecatrienoyl-CoA => (6Z,9Z,12Z,15Z)-Octadecatetraenoyl-CoA. (9Z,12Z,15Z)-Octadecatrienoyl-CoA + 2 Ferrocytochrome b5 + Oxygen + 2 H+ <=> (6Z,9Z,12Z,15Z)-Octadecatetraenoyl-CoA + 2 Ferricytochrome b5 + 2 H2O (R07933, EC 1.14.19.3). Catalysed by acyl-CoA 6-desaturase (Delta-6 desaturase): 112556233, 112566738.
  Oleoyl-CoA => (6Z,9Z)-Octadecadienoyl-CoA. Oleoyl-CoA + 2 Ferrocytochrome b5 + Oxygen + 2 H+ <=> (6Z,9Z)-Octadecadienoyl-CoA + 2 Ferricytochrome b5 + 2 H2O (R12167, EC 1.14.19.3). Catalysed by acyl-CoA 6-desaturase (Delta-6 desaturase): 112556233, 112566738.
  L-Palmitoylcarnitine => Palmitoyl-CoA. Palmitoyl-CoA + L-Carnitine <=> CoA + L-Palmitoylcarnitine (R01923, EC 2.3.1.21). Catalysed by carnitine O-palmitoyltransferase 1, liver isoform: 112556501, 112567140; carnitine O-palmitoyltransferase 2: 112572479.
  (9Z,12Z,15Z,18Z,21Z)-Tetracosapentaenoyl-CoA => (6Z,9Z,12Z,15Z,18Z,21Z)-Tetracosahexaenoyl-CoA. (9Z,12Z,15Z,18Z,21Z)-Tetracosapentaenoyl-CoA + 2 Ferrocytochrome b5 + Oxygen + 2 H+ <=> (6Z,9Z,12Z,15Z,18Z,21Z)-Tetracosahexaenoyl-CoA + 2 Ferricytochrome b5 + 2 H2O (R11110, EC 1.14.19.3). Catalysed by acyl-CoA 6-desaturase (Delta-6 desaturase): 112556233, 112566738.
  (9Z,12Z,15Z,18Z)-Tetracosatetraenoyl-CoA => (6Z,9Z,12Z,15Z,18Z)-Tetracosapentaenoyl-CoA. (9Z,12Z,15Z,18Z)-Tetracosatetraenoyl-CoA + 2 Ferrocytochrome b5 + Oxygen + 2 H+ <=> (6Z,9Z,12Z,15Z,18Z)-Tetracosapentaenoyl-CoA + 2 Ferricytochrome b5 + 2 H2O (R11111, EC 1.14.19.3). Catalysed by acyl-CoA 6-desaturase (Delta-6 desaturase): 112556233, 112566738.
  Icosenoyl-CoA => (8Z,11Z)-Icosadienoyl-CoA. Icosenoyl-CoA + 2 Ferrocytochrome b5 + Oxygen + 2 H+ <=> (8Z,11Z)-Icosadienoyl-CoA + 2 Ferricytochrome b5 + 2 H2O (R12168, EC 1.14.19.3). Catalysed by acyl-CoA 6-desaturase (Delta-6 desaturase): 112556233, 112566738.
  (8Z,11Z)-Icosadienoyl-CoA => (5Z,8Z,11Z)-Icosatrienoyl-CoA. (8Z,11Z)-Icosadienoyl-CoA + 2 Ferrocytochrome b5 + Oxygen + 2 H+ <=> (5Z,8Z,11Z)-Icosatrienoyl-CoA + 2 Ferricytochrome b5 + 2 H2O (R12169, EC 1.14.19.44). Catalysed by acyl-CoA (8-3)-desaturase (Delta-5 desaturase): 112557826.
  (11Z,14Z,17Z)-Icosatrienoyl-CoA => (8Z,11Z,14Z,17Z)-Icosatetraenoyl-CoA. (11Z,14Z,17Z)-Icosatrienoyl-CoA + 2 Ferrocytochrome b5 + Oxygen + 2 H+ <=> (8Z,11Z,14Z,17Z)-Icosatetraenoyl-CoA + 2 Ferricytochrome b5 + 2 H2O (R12170, EC 1.14.19.3). Catalysed by acyl-CoA 6-desaturase (Delta-6 desaturase): 112556233, 112566738.
  (8Z,11Z,14Z,17Z)-Icosatetraenoyl-CoA => (5Z,8Z,11Z,14Z,17Z)-Icosapentaenoyl-CoA. (8Z,11Z,14Z,17Z)-Icosatetraenoyl-CoA + 2 Ferrocytochrome b5 + Oxygen + 2 H+ <=> (5Z,8Z,11Z,14Z,17Z)-Icosapentaenoyl-CoA + 2 Ferricytochrome b5 + 2 H2O (R11060, EC 1.14.19.44). Catalysed by acyl-CoA (8-3)-desaturase (Delta-5 desaturase): 112557826.
  (11Z,14Z)-Icosadienoyl-CoA => 8,11,14-Eicosatrienoyl-CoA. (11Z,14Z)-Icosadienoyl-CoA + 2 Ferrocytochrome b5 + Oxygen + 2 H+ <=> 8,11,14-Eicosatrienoyl-CoA + 2 Ferricytochrome b5 + 2 H2O (R12171, EC 1.14.19.3). Catalysed by acyl-CoA 6-desaturase (Delta-6 desaturase): 112556233, 112566738.
  8,11,14-Eicosatrienoyl-CoA => Arachidonyl-CoA. 8,11,14-Eicosatrienoyl-CoA + 2 Ferrocytochrome b5 + Oxygen + 2 H+ <=> Arachidonyl-CoA + 2 Ferricytochrome b5 + 2 H2O (R11059, EC 1.14.19.44). Catalysed by acyl-CoA (8-3)-desaturase (Delta-5 desaturase): 112557826.
  Malonate => Malonyl-CoA. ATP + Malonate + CoA <=> AMP + Diphosphate + Malonyl-CoA (R12300, EC 6.2.1.76, 6.2.1.-). Catalysed by malonyl-CoA/methylmalonyl-CoA synthetase: 112576533.

Other genes on the map:
  112573888: elongation of very long chain fatty acids protein 2-like [K10205; EC 2.3.1.199]
  112558670: elongation of very long chain fatty acids protein 4-like isoform X1 [K10249; EC 2.3.1.199]
  112558671: elongation of very long chain fatty acids protein 7-like isoform X1 [K10249; EC 2.3.1.199]
  112573450: elongation of very long chain fatty acids protein 4-like [K10249; EC 2.3.1.199]
  112573605: elongation of very long chain fatty acids protein 4-like isoform X1 [K10249; EC 2.3.1.199]
  112573626: elongation of very long chain fatty acids protein 4-like [K10249; EC 2.3.1.199]
  112573795: elongation of very long chain fatty acids protein 4-like [K10249; EC 2.3.1.199]
  112573733: elongation of very long chain fatty acids protein AAEL008004-like [K10250; EC 2.3.1.199]
  112575234: estradiol 17-beta-dehydrogenase 8-like [K13370; EC 1.1.1.62, 1.1.1.239]

The pathway described above: Fatty acid metabolism - Pomacea canaliculata (golden apple snail)
KEGG pathway pcan01212
Class: Pathway map

Modules complete in this genome:
  beta-Oxidation, acyl-CoA synthesis (M00086)
  Fatty acid elongation in endoplasmic reticulum (M00415)
  Fatty acid biosynthesis, initiation (M00082)
  Fatty acid biosynthesis, elongation (M00083)
  Fatty acid elongation in mitochondria (M00085)
  beta-Oxidation (M00087)
  beta-Oxidation, peroxisome, VLCFA (M00861)
